Path2Models BMID000000140592: Aminoacyl-tRNA biosynthesis
Organism: Roseburia hominis (strain DSM 16839 / NCIMB 14029 / A2-183)
26 reactions and 49 genes.
The model assigns no subsystems; reactions are grouped by the KEGG pathway of their KEGG reaction, so a group may be only a fragment of its pathway. Arrows are two-way because the pipeline did not curate directions.

reaction | equation | compartment | EC | gene rule | PMID
10-Formyltetrahydrofolate:L-methionyl-tRNA N-formyltransferase | (6S)-5,6,7,8-tetrahydrofolate + N-formylmethionyl-tRNA(fMet) <=> 10-formyltetrahydrofolate(2-) + Met-tRNA(Met) | intracellular | 2.1.2.9 | fmt | -
L-Methionine:tRNAMet ligase (AMP-forming) | H(+) + diphosphate(3-) + AMP + Met-tRNA(Met) <=> ATP + L-methionine zwitterion + tRNA(Met) | intracellular | 6.1.1.10 | metG or MetaCyc_GHYQ_102_MONOMER or MetaCyc_GHYQ_3091_MONOMER | -
L-Cysteine:tRNA(Cys) ligase (AMP-forming) | H(+) + ATP + L-cysteine zwitterion + tRNA(Cys) <=> diphosphate(3-) + AMP + L-cysteinyl-tRNA(Cys) | intracellular | 6.1.1.16 | cysS or MetaCyc_GHYQ_2269_MONOMER | -
L-glutamate:tRNA(Glu) ligase (AMP-forming) | ATP + L-glutamate + tRNA(Glu) <=> diphosphate(3-) + AMP + L-glutamyl-tRNA(Glu) | intracellular | 6.1.1.17, 6.1.1.24 | gltX or MetaCyc_GHYQ_1401_MONOMER | -
Glu-tRNA(Gln):L-glutamine amido-ligase(ADP-forming) | H2O + ATP + L-glutamine zwitterion + L-glutamyl-tRNA(Glu) <=> 2 H(+) + ADP + L-glutamate + Gln-tRNA(Gln) + phosphate | intracellular | 6.3.5.7 | gatB or gatA or MetaCyc_GHYQ_2042_MONOMER or MetaCyc_GHYQ_2043_MONOMER | -
L-Glutamine:tRNA(Gln) ligase (AMP-forming) | H(+) + diphosphate(3-) + AMP + Gln-tRNA(Gln) <=> ATP + L-glutamine zwitterion + tRNA(Gln) | intracellular | 6.1.1.18 | RHOM_RS05455 or MetaCyc_GHYQ_1142_MONOMER | -
Asp-tRNA(Asn):L-glutamine amido-ligase (ADP-forming) | H2O + ATP + L-glutamine zwitterion + L-aspartyl-tRNA(Asn) <=> 2 H(+) + ADP + L-glutamate + Asn-tRNA(Asn) + phosphate | intracellular | 6.3.5.6 | gatB or gatA or MetaCyc_GHYQ_2042_MONOMER or MetaCyc_GHYQ_2043_MONOMER | -
L-Asparagine:tRNA(Asn) ligase (AMP-forming) | H(+) + diphosphate(3-) + AMP + Asn-tRNA(Asn) <=> L-asparagine zwitterion + ATP + tRNA(Asn) | intracellular | 6.1.1.22 | asnS or MetaCyc_GHYQ_2380_MONOMER | -
L-Aspartate:tRNAAsp ligase (AMP-forming) | ATP + L-aspartate(1-) + tRNA(Asn) <=> diphosphate(3-) + AMP + L-aspartyl-tRNA(Asn) | intracellular | 6.1.1.-, 6.1.1.23 | aspS or MetaCyc_GHYQ_2045_MONOMER | -
L-Aspartate:tRNA(Asp) ligase (AMP-forming) | ATP + L-aspartate(1-) + tRNA(Asp) <=> diphosphate(3-) + AMP + L-aspartyl-tRNA(Asn) | intracellular | 6.1.1.12, 6.1.1.23 | aspS or aspS or MetaCyc_GHYQ_2045_MONOMER or MetaCyc_GHYQ_2348_MONOMER | -
L-Isoleucine:tRNA(Ile) ligase (AMP-forming) | H(+) + diphosphate(3-) + AMP + L-isoleucyl-tRNA(Ile) <=> L-isoleucine zwitterion + ATP + tRNA(Ile) | intracellular | 6.1.1.5 | ileS or MetaCyc_GHYQ_877_MONOMER | -
L-Histidine:tRNA(His) ligase (AMP-forming) | H(+) + diphosphate(3-) + AMP + L-histidyl-tRNA(His) <=> L-histidine zwitterion + ATP + tRNA(His) | intracellular | 6.1.1.21 | hisS or MetaCyc_GHYQ_1511_MONOMER or MetaCyc_GHYQ_2351_MONOMER | -
L-Phenylalanine:tRNA(Ala) ligase (AMP-forming) | H(+) + diphosphate(3-) + AMP + L-phenylalanyl-tRNA(Phe) <=> ATP + tRNA(Phe) + L-phenylalanine | intracellular | 6.1.1.20 | pheT or pheS or MetaCyc_GHYQ_1616_MONOMER or MetaCyc_GHYQ_1617_MONOMER | -
L-Arginine:tRNA(Arg) ligase (AMP-forming) | 2 H(+) + diphosphate(3-) + AMP + Arg-tRNA(Arg) <=> ATP + L-argininium(1+) + tRNA(Arg) | intracellular | 6.1.1.19 | argS or MetaCyc_GHYQ_1850_MONOMER | -
glycine:tRNA(Gly) ligase (AMP-forming) | H(+) + diphosphate(3-) + AMP + glycyl-tRNA(Gly) <=> glycine + ATP + tRNA(Gly) | intracellular | 6.1.1.14 | RHOM_RS06155 or MetaCyc_GHYQ_1289_MONOMER | -
L-Serine:tRNA(Ser) ligase (AMP-forming) | H(+) + diphosphate(3-) + AMP + L-seryl-tRNA(Ser) <=> ATP + L-serine + tRNA(Ser) | intracellular | 6.1.1.11 | serS or MetaCyc_GHYQ_2366_MONOMER | -
L-serine:tRNASec ligase (AMP-forming) | H(+) + ATP + L-serine + tRNA(Sec) <=> diphosphate(3-) + AMP + L-seryl-tRNA(Sec) | intracellular | 6.1.1.11 | serS or MetaCyc_GHYQ_2366_MONOMER | -
L-Valine:tRNAVal ligase (AMP-forming) | H(+) + diphosphate(3-) + AMP + L-valyl-tRNA(Val) <=> L-valine zwitterion + ATP + tRNA(Val) | intracellular | 6.1.1.9 | RHOM_RS03320 or MetaCyc_GHYQ_698_MONOMER | -
L-Alanine:tRNA(Ala) ligase (AMP-forming) | H(+) + diphosphate(3-) + AMP + Ala-tRNA(Ala) <=> ATP + L-alanine zwitterion + tRNA(Ala) | intracellular | 6.1.1.7 | alaS or MetaCyc_GHYQ_1368_MONOMER | -
L-Lysine:tRNALys ligase (AMP-forming) | H(+) + ATP + L-lysinium(1+) + MNXM95609 <=> diphosphate(3-) + AMP + L-lysyl-tRNA(Lys) | intracellular | 6.1.1.6 | lysS or MetaCyc_GHYQ_3177_MONOMER | -
L-Leucine:tRNA(Leu) ligase (AMP-forming) | H(+) + diphosphate(3-) + AMP + Leu-tRNA(Leu) <=> L-leucine zwitterion + ATP + tRNA(Leu) | intracellular | 6.1.1.4 | leuS or MetaCyc_GHYQ_1637_MONOMER | -
L-Threonine:tRNA(Thr) ligase (AMP-forming) | H(+) + diphosphate(3-) + AMP + L-threonyl-tRNA(Thr) <=> L-threonine zwitterion + ATP + tRNA(Thr) | intracellular | 6.1.1.3 | thrS or MetaCyc_GHYQ_3032_MONOMER | -
L-Tryptophan -tRNA(Trp) ligase (AMP-forming) | H(+) + diphosphate(3-) + AMP + L-tryptophyl-tRNA(Trp) <=> ATP + tRNA(Trp) + L-tryptophan zwitterion | intracellular | 6.1.1.2 | trpS or MetaCyc_GHYQ_1136_MONOMER | -
L-Tyrosine:tRNA(Tyr) ligase (AMP-forming) | H(+) + diphosphate(3-) + AMP + L-tyrosyl-tRNA(Tyr) <=> ATP + L-tyrosine zwitterion + tRNA(Tyr) | intracellular | 6.1.1.1 | tyrS or MetaCyc_GHYQ_43_MONOMER | -
L-proline:tRNA(Pro) ligase (AMP-forming) | H(+) + diphosphate(3-) + AMP + L-prolyl-tRNA(Pro) <=> L-proline + ATP + tRNA(Pro) | intracellular | 6.1.1.15 | proS | -
L-Glutamate:tRNA(Gln) ligase (AMP-forming) | H(+) + ATP + tRNA(Gln) + L-glutamate <=> diphosphate(3-) + AMP + L-glutamyl-tRNA(Glu) | intracellular | 6.1.1.24 | MetaCyc_GHYQ_1401_MONOMER | -

Genes: fmt, gltX, MetaCyc_GHYQ_1401_MONOMER, ileS, MetaCyc_GHYQ_877_MONOMER, asnS, MetaCyc_GHYQ_2380_MONOMER, hisS, MetaCyc_GHYQ_1511_MONOMER, MetaCyc_GHYQ_2351_MONOMER, pheT, pheS, MetaCyc_GHYQ_1616_MONOMER, MetaCyc_GHYQ_1617_MONOMER, argS, MetaCyc_GHYQ_1850_MONOMER, RHOM_RS05455, MetaCyc_GHYQ_1142_MONOMER, cysS, MetaCyc_GHYQ_2269_MONOMER, RHOM_RS06155, MetaCyc_GHYQ_1289_MONOMER, aspS, MetaCyc_GHYQ_2045_MONOMER, MetaCyc_GHYQ_2348_MONOMER, serS, MetaCyc_GHYQ_2366_MONOMER, metG, MetaCyc_GHYQ_102_MONOMER, MetaCyc_GHYQ_3091_MONOMER, RHOM_RS03320, MetaCyc_GHYQ_698_MONOMER, alaS, MetaCyc_GHYQ_1368_MONOMER, lysS, MetaCyc_GHYQ_3177_MONOMER, leuS, MetaCyc_GHYQ_1637_MONOMER, thrS, MetaCyc_GHYQ_3032_MONOMER, trpS, MetaCyc_GHYQ_1136_MONOMER, tyrS, MetaCyc_GHYQ_43_MONOMER, proS, gatB, gatA, MetaCyc_GHYQ_2042_MONOMER, MetaCyc_GHYQ_2043_MONOMER